One subsystem of iCTH775 (maranasgroup/iCTH669), a genome-scale metabolic model of an organism or community that the file does not name: 8 reactions and 9 genes.
The model file names no subsystems; reactions are grouped by the subsystem or pathway that their identifiers have in BiGG, VMH, KEGG or MetaCyc, so a group may be only a fragment of its pathway.

1. Aspartate kinase, EC 2.7.2.4
   L Aspartate c + ATP_c => 4 Phospho L aspartate c + ADP_c  (cytosol)
   Genes: CLO1313_RS04480_CDS_1

2. Aspartate-semialdehyde dehydrogenase, EC 1.2.1.11
   L Aspartate4 semialdehyde c + NADP_c + Phosphate_c <=> 4 Phospho L aspartate c + H plus c + NADPH_c  (cytosol)
   Genes: CLO1313_RS06375_CDS_1

3. Diaminopimelate decarboxylase, EC 4.1.1.20
   meso 2 6 Diaminopimelate c + H plus c => CO2_c + L Lysine c  (cytosol)
   Genes: CLO1313_RS07770_CDS_1

4. Lysine decarboxylase, EC 4.1.1.18
   H plus c + L Lysine c => Cadaverine_c + CO2_c  (cytosol)
   Genes: CLO1313_RS13160_CDS_1 or CLO1313_RS14055_CDS_1

5. Diaminopimelate epimerase, EC 5.1.1.7
   LL 2 6 Diaminopimelate c <=> meso 2 6 Diaminopimelate c  (cytosol)
   Genes: CLO1313_RS03355_CDS_1

6. Succinyldiaminopimelate transaminase, EC 2.6.1.17
   2 Oxoglutarate c + N Succinyl L 2 6 diaminopimelate c <=> L Glutamate c + N Succinyl L 2 amino 6 oxopimelate c  (cytosol)
   Genes: Cthe_1866

7. Homoserine kinase, EC 2.7.1.39
   ATP_c + L Homoserine c => ADP_c + H plus c + O Phospho L homoserine c  (cytosol)
   Genes: CLO1313_RS04935_CDS_1

8. Threonine synthase, EC 4.2.3.1
   H2O_c + O Phospho L homoserine c => Phosphate_c + L Threonine c  (cytosol)
   Genes: CLO1313_RS04450_CDS_1

Genes: CLO1313_RS07770_CDS_1, CLO1313_RS13160_CDS_1, CLO1313_RS14055_CDS_1, CLO1313_RS04480_CDS_1, CLO1313_RS04450_CDS_1, CLO1313_RS06375_CDS_1, CLO1313_RS03355_CDS_1, Cthe_1866, CLO1313_RS04935_CDS_1

Subsystem: Threonine and Lysine Metabolism